# Metabolic pathways - Helicobacter pylori UM032 (part 1 of 4)
KEGG pathway hpyr01100
Organism: Helicobacter pylori UM032 (Prokaryotes > Bacteria > Campylobacterota > Helicobacter)
Genes are placed on KEGG's reference pathway by orthology. The organism may not use every step.
Class: Pathway map

[Fatty acid biosynthesis, elongation (module M00083, complete in this genome)]
Step 1: Acetyl-[acyl-carrier protein] + Malonyl-[acyl-carrier protein] <=> Acetoacetyl-[acp]. Acetyl-[acyl-carrier protein] + Malonyl-[acyl-carrier protein] <=> Acetoacetyl-[acp] + CO2 + Acyl-carrier protein (R04355, EC 2.3.1.179). Catalysed by 3-oxoacyl-[acyl-carrier-protein] synthase II: K747_06860.
Step 2: Acetoacetyl-[acp] <=> (3R)-3-Hydroxybutanoyl-[acyl-carrier protein]. (3R)-3-Hydroxybutanoyl-[acyl-carrier protein] + NADP+ <=> Acetoacetyl-[acp] + NADPH + H+ (R04533, EC 1.1.1.100). Catalysed by 3-oxoacyl-[acyl-carrier protein] reductase: K747_06875.
Step 3: (3R)-3-Hydroxybutanoyl-[acyl-carrier protein] <=> But-2-enoyl-[acyl-carrier protein]. (3R)-3-Hydroxybutanoyl-[acyl-carrier protein] <=> But-2-enoyl-[acyl-carrier protein] + H2O (R04428, EC 4.2.1.59). Catalysed by 3-hydroxyacyl-[acyl-carrier-protein] dehydratase: K747_08685.
Step 4: But-2-enoyl-[acyl-carrier protein] <=> Butyryl-[acp]. Butyryl-[acp] + NAD+ <=> But-2-enoyl-[acyl-carrier protein] + NADH + H+ (R04429, EC 1.3.1.9). Catalysed by enoyl-[acyl-carrier protein] reductase I: K747_09625. Alternatively: Butyryl-[acp] + NADP+ <=> But-2-enoyl-[acyl-carrier protein] + NADPH + H+ (R04430, EC 1.3.1.10). Catalysed by enoyl-[acyl-carrier protein] reductase I: K747_09625.
Step 5: Butyryl-[acp] + Malonyl-[acyl-carrier protein] <=> 3-Oxohexanoyl-[acp]. Butyryl-[acp] + Malonyl-[acyl-carrier protein] <=> 3-Oxohexanoyl-[acp] + CO2 + Acyl-carrier protein (R04952, EC 2.3.1.179). Catalysed by 3-oxoacyl-[acyl-carrier-protein] synthase II: K747_06860.
Step 6: 3-Oxohexanoyl-[acp] <=> (3R)-3-Hydroxyhexanoyl-[acyl-carrier protein]. (3R)-3-Hydroxyhexanoyl-[acyl-carrier protein] + NADP+ <=> 3-Oxohexanoyl-[acp] + NADPH + H+ (R04953, EC 1.1.1.100). Catalysed by 3-oxoacyl-[acyl-carrier protein] reductase: K747_06875.
Step 7: (3R)-3-Hydroxyhexanoyl-[acyl-carrier protein] <=> trans-Hex-2-enoyl-[acp]. (3R)-3-Hydroxyhexanoyl-[acyl-carrier protein] <=> trans-Hex-2-enoyl-[acp] + H2O (R04954, EC 4.2.1.59). Catalysed by 3-hydroxyacyl-[acyl-carrier-protein] dehydratase: K747_08685.
Step 8: trans-Hex-2-enoyl-[acp] <=> Hexanoyl-[acp]. Hexanoyl-[acp] + NAD+ <=> trans-Hex-2-enoyl-[acp] + NADH + H+ (R04955, EC 1.3.1.9). Catalysed by enoyl-[acyl-carrier protein] reductase I: K747_09625. Alternatively: Hexanoyl-[acp] + NADP+ <=> trans-Hex-2-enoyl-[acp] + NADPH + H+ (R04956, EC 1.3.1.10). Catalysed by enoyl-[acyl-carrier protein] reductase I: K747_09625.
Step 9: Hexanoyl-[acp] + Malonyl-[acyl-carrier protein] <=> 3-Oxooctanoyl-[acp]. Hexanoyl-[acp] + Malonyl-[acyl-carrier protein] <=> 3-Oxooctanoyl-[acp] + CO2 + Acyl-carrier protein (R04957, EC 2.3.1.179). Catalysed by 3-oxoacyl-[acyl-carrier-protein] synthase II: K747_06860.
Step 10: 3-Oxooctanoyl-[acp] <=> (3R)-3-Hydroxyoctanoyl-[acyl-carrier protein]. (3R)-3-Hydroxyoctanoyl-[acyl-carrier protein] + NADP+ <=> 3-Oxooctanoyl-[acp] + NADPH + H+ (R04536, EC 1.1.1.100). Catalysed by 3-oxoacyl-[acyl-carrier protein] reductase: K747_06875.
Step 11: (3R)-3-Hydroxyoctanoyl-[acyl-carrier protein] <=> trans-Oct-2-enoyl-[acp]. (3R)-3-Hydroxyoctanoyl-[acyl-carrier protein] <=> trans-Oct-2-enoyl-[acp] + H2O (R04537, EC 4.2.1.59). Catalysed by 3-hydroxyacyl-[acyl-carrier-protein] dehydratase: K747_08685.
Step 12: trans-Oct-2-enoyl-[acp] <=> Octanoyl-[acp]. Octanoyl-[acp] + NAD+ <=> trans-Oct-2-enoyl-[acp] + NADH + H+ (R04958, EC 1.3.1.9). Catalysed by enoyl-[acyl-carrier protein] reductase I: K747_09625. Alternatively: Octanoyl-[acp] + NADP+ <=> trans-Oct-2-enoyl-[acp] + NADPH + H+ (R04959, EC 1.3.1.10). Catalysed by enoyl-[acyl-carrier protein] reductase I: K747_09625.
Step 13: Octanoyl-[acp] + Malonyl-[acyl-carrier protein] <=> 3-Oxodecanoyl-[acp]. Octanoyl-[acp] + Malonyl-[acyl-carrier protein] <=> 3-Oxodecanoyl-[acp] + CO2 + Acyl-carrier protein (R04960, EC 2.3.1.179). Catalysed by 3-oxoacyl-[acyl-carrier-protein] synthase II: K747_06860.
Step 14: 3-Oxodecanoyl-[acp] <=> (3R)-3-Hydroxydecanoyl-[acyl-carrier protein]. (3R)-3-Hydroxydecanoyl-[acyl-carrier protein] + NADP+ <=> 3-Oxodecanoyl-[acp] + NADPH (R04534, EC 1.1.1.100). Catalysed by 3-oxoacyl-[acyl-carrier protein] reductase: K747_06875.
Step 15: (3R)-3-Hydroxydecanoyl-[acyl-carrier protein] <=> trans-Dec-2-enoyl-[acp]. (3R)-3-Hydroxydecanoyl-[acyl-carrier protein] <=> trans-Dec-2-enoyl-[acp] + H2O (R04535, EC 4.2.1.59). Catalysed by 3-hydroxyacyl-[acyl-carrier-protein] dehydratase: K747_08685.
Step 16: trans-Dec-2-enoyl-[acp] <=> Decanoyl-[acp]. Decanoyl-[acp] + NAD+ <=> trans-Dec-2-enoyl-[acp] + NADH + H+ (R04961, EC 1.3.1.9). Catalysed by enoyl-[acyl-carrier protein] reductase I: K747_09625. Alternatively: Decanoyl-[acp] + NADP+ <=> trans-Dec-2-enoyl-[acp] + NADPH + H+ (R04962, EC 1.3.1.10). Catalysed by enoyl-[acyl-carrier protein] reductase I: K747_09625.
Step 17: Decanoyl-[acp] + Malonyl-[acyl-carrier protein] <=> 3-Oxododecanoyl-[acp]. Decanoyl-[acp] + Malonyl-[acyl-carrier protein] <=> 3-Oxododecanoyl-[acp] + CO2 + Acyl-carrier protein (R04963, EC 2.3.1.179). Catalysed by 3-oxoacyl-[acyl-carrier-protein] synthase II: K747_06860.
Step 18: 3-Oxododecanoyl-[acp] <=> (3R)-3-Hydroxydodecanoyl-[acyl-carrier protein]. (3R)-3-Hydroxydodecanoyl-[acyl-carrier protein] + NADP+ <=> 3-Oxododecanoyl-[acp] + NADPH + H+ (R04964, EC 1.1.1.100). Catalysed by 3-oxoacyl-[acyl-carrier protein] reductase: K747_06875.
Step 19: (3R)-3-Hydroxydodecanoyl-[acyl-carrier protein] <=> trans-Dodec-2-enoyl-[acp]. (3R)-3-Hydroxydodecanoyl-[acyl-carrier protein] <=> trans-Dodec-2-enoyl-[acp] + H2O (R04965, EC 4.2.1.59). Catalysed by 3-hydroxyacyl-[acyl-carrier-protein] dehydratase: K747_08685.
Step 20: trans-Dodec-2-enoyl-[acp] <=> Dodecanoyl-[acyl-carrier protein]. Dodecanoyl-[acyl-carrier protein] + NAD+ <=> trans-Dodec-2-enoyl-[acp] + NADH + H+ (R04724, EC 1.3.1.9). Catalysed by enoyl-[acyl-carrier protein] reductase I: K747_09625. Alternatively: Dodecanoyl-[acyl-carrier protein] + NADP+ <=> trans-Dodec-2-enoyl-[acp] + NADPH + H+ (R04725, EC 1.3.1.10). Catalysed by enoyl-[acyl-carrier protein] reductase I: K747_09625.
Step 21: Dodecanoyl-[acyl-carrier protein] + Malonyl-[acyl-carrier protein] <=> 3-Oxotetradecanoyl-[acp]. Dodecanoyl-[acyl-carrier protein] + Malonyl-[acyl-carrier protein] <=> 3-Oxotetradecanoyl-[acp] + CO2 + Acyl-carrier protein (R04726, EC 2.3.1.179). Catalysed by 3-oxoacyl-[acyl-carrier-protein] synthase II: K747_06860.
Step 22: 3-Oxotetradecanoyl-[acp] <=> (3R)-3-Hydroxytetradecanoyl-[acyl-carrier protein]. (3R)-3-Hydroxytetradecanoyl-[acyl-carrier protein] + NADP+ <=> 3-Oxotetradecanoyl-[acp] + NADPH + H+ (R04566, EC 1.1.1.100). Catalysed by 3-oxoacyl-[acyl-carrier protein] reductase: K747_06875.
Step 23: (3R)-3-Hydroxytetradecanoyl-[acyl-carrier protein] <=> trans-Tetradec-2-enoyl-[acp]. (3R)-3-Hydroxytetradecanoyl-[acyl-carrier protein] <=> trans-Tetradec-2-enoyl-[acp] + H2O (R04568, EC 4.2.1.59). Catalysed by 3-hydroxyacyl-[acyl-carrier-protein] dehydratase: K747_08685.
Step 24: trans-Tetradec-2-enoyl-[acp] <=> Tetradecanoyl-[acp]. Tetradecanoyl-[acp] + NAD+ <=> trans-Tetradec-2-enoyl-[acp] + NADH + H+ (R04966, EC 1.3.1.9). Catalysed by enoyl-[acyl-carrier protein] reductase I: K747_09625. Alternatively: Tetradecanoyl-[acp] + NADP+ <=> trans-Tetradec-2-enoyl-[acp] + NADPH + H+ (R04967, EC 1.3.1.10). Catalysed by enoyl-[acyl-carrier protein] reductase I: K747_09625.
Step 25: Tetradecanoyl-[acp] + Malonyl-[acyl-carrier protein] <=> 3-Oxohexadecanoyl-[acp]. Tetradecanoyl-[acp] + Malonyl-[acyl-carrier protein] <=> 3-Oxohexadecanoyl-[acp] + CO2 + Acyl-carrier protein (R04968, EC 2.3.1.179). Catalysed by 3-oxoacyl-[acyl-carrier-protein] synthase II: K747_06860.
Step 26: 3-Oxohexadecanoyl-[acp] <=> (3R)-3-Hydroxypalmitoyl-[acyl-carrier protein]. (3R)-3-Hydroxypalmitoyl-[acyl-carrier protein] + NADP+ <=> 3-Oxohexadecanoyl-[acp] + NADPH + H+ (R04543, EC 1.1.1.100). Catalysed by 3-oxoacyl-[acyl-carrier protein] reductase: K747_06875.
Step 27: (3R)-3-Hydroxypalmitoyl-[acyl-carrier protein] <=> trans-Hexadec-2-enoyl-[acp]. (3R)-3-Hydroxypalmitoyl-[acyl-carrier protein] <=> trans-Hexadec-2-enoyl-[acp] + H2O (R04544, EC 4.2.1.59). Catalysed by 3-hydroxyacyl-[acyl-carrier-protein] dehydratase: K747_08685.
Step 28: trans-Hexadec-2-enoyl-[acp] <=> Hexadecanoyl-[acp]. Hexadecanoyl-[acp] + NAD+ <=> trans-Hexadec-2-enoyl-[acp] + NADH + H+ (R04969, EC 1.3.1.9). Catalysed by enoyl-[acyl-carrier protein] reductase I: K747_09625. Alternatively: Hexadecanoyl-[acp] + NADP+ <=> trans-Hexadec-2-enoyl-[acp] + NADPH + H+ (R04970, EC 1.3.1.10). Catalysed by enoyl-[acyl-carrier protein] reductase I: K747_09625.

[Heme biosynthesis, plants and bacteria, glutamate => heme (module M00121, complete in this genome)]
Step 1: L-Glutamate <=> L-Glutamyl-tRNA(Glu). tRNA(Glu) + L-Glutamate + ATP <=> L-Glutamyl-tRNA(Glu) + Diphosphate + AMP (R05578, EC 6.1.1.17, 6.1.1.24). Catalysed by glutamyl-tRNA synthetase: K747_10970; nondiscriminating glutamyl-tRNA synthetase: K747_07300.
Step 2: L-Glutamyl-tRNA(Glu) <=> (S)-4-Amino-5-oxopentanoate. L-Glutamyl-tRNA(Glu) + NADPH + H+ <=> (S)-4-Amino-5-oxopentanoate + tRNA(Glu) + NADP+ (R04109, EC 1.2.1.70). Catalysed by glutamyl-tRNA reductase: K747_09875.
Step 3: (S)-4-Amino-5-oxopentanoate <=> 5-Aminolevulinate. 5-Aminolevulinate <=> (S)-4-Amino-5-oxopentanoate (R02272, EC 5.4.3.8). Catalysed by glutamate-1-semialdehyde 2,1-aminomutase: K747_10205.
Step 4: 5-Aminolevulinate <=> Porphobilinogen. 2 5-Aminolevulinate <=> Porphobilinogen + 2 H2O (R00036, EC 4.2.1.24). Catalysed by porphobilinogen synthase: K747_09475.
Step 5: Porphobilinogen <=> Hydroxymethylbilane. 4 Porphobilinogen + H2O <=> Hydroxymethylbilane + 4 Ammonia (R00084, EC 2.5.1.61). Catalysed by hydroxymethylbilane synthase: hemC (K747_09865).
Step 6: Hydroxymethylbilane <=> Uroporphyrinogen III. Hydroxymethylbilane <=> Uroporphyrinogen III + H2O (R03165, EC 4.2.1.75). Catalysed by uroporphyrinogen-III synthase: K747_04905.
Step 7: Uroporphyrinogen III <=> Coproporphyrinogen III. Uroporphyrinogen III <=> Coproporphyrinogen III + 4 CO2 (R03197, EC 4.1.1.37). Catalysed by uroporphyrinogen decarboxylase: K747_07105.
Step 8: Coproporphyrinogen III <=> Protoporphyrinogen IX. Coproporphyrinogen III + 2 S-Adenosyl-L-methionine <=> Protoporphyrinogen IX + 2 CO2 + 2 L-Methionine + 2 5'-Deoxyadenosine (R06895, EC 1.3.98.3). Catalysed by oxygen-independent coproporphyrinogen III oxidase: K747_13205.
Step 9: Protoporphyrinogen IX <=> Protoporphyrin. Protoporphyrinogen IX + 3 Acceptor <=> Protoporphyrin + 3 Reduced acceptor (R12605, EC 1.3.99.-). Catalysed by protoporphyrinogen IX oxidase: K747_03765.
Step 10: Protoporphyrin <=> Heme. Protoporphyrin + Fe2+ <=> Heme + 2 H+ (R00310, EC 4.98.1.1). Catalysed by protoporphyrin/coproporphyrin ferrochelatase: K747_12900.

[Deoxyribonucleotide biosynthesis, ADP/GDP/CDP/UDP => dATP/dGTP/dCTP/dUTP (module M00053, complete in this genome)]
Step 1: ADP <=> dADP. dADP + Thioredoxin disulfide + H2O <=> Thioredoxin + ADP (R02017, EC 1.17.4.1). Catalysed by ribonucleoside-diphosphate reductase alpha chain: K747_07490; ribonucleoside-diphosphate reductase beta chain: K747_05595.
Step 2: dADP <=> dATP. ATP + dADP <=> ADP + dATP (R01137, EC 2.7.4.6). Catalysed by nucleoside-diphosphate kinase: K747_09640.
Step 3: New starting compound: GDP <=> dGDP. dGDP + Thioredoxin disulfide + H2O <=> GDP + Thioredoxin (R02019, EC 1.17.4.1). Catalysed by ribonucleoside-diphosphate reductase alpha chain: K747_07490; ribonucleoside-diphosphate reductase beta chain: K747_05595.
Step 4: dGDP <=> dGTP. ATP + dGDP <=> ADP + dGTP (R01857, EC 2.7.4.6). Catalysed by nucleoside-diphosphate kinase: K747_09640.
Step 5: New starting compound: CDP <=> dCDP. dCDP + Thioredoxin disulfide + H2O <=> Thioredoxin + CDP (R02024, EC 1.17.4.1). Catalysed by ribonucleoside-diphosphate reductase alpha chain: K747_07490; ribonucleoside-diphosphate reductase beta chain: K747_05595.
Step 6: dCDP <=> dCTP. ATP + dCDP <=> ADP + dCTP (R02326, EC 2.7.4.6). Catalysed by nucleoside-diphosphate kinase: K747_09640.
Step 7: New starting compound: UDP <=> dUDP. dUDP + Thioredoxin disulfide + H2O <=> Thioredoxin + UDP (R02018, EC 1.17.4.1). Catalysed by ribonucleoside-diphosphate reductase alpha chain: K747_07490; ribonucleoside-diphosphate reductase beta chain: K747_05595.
Step 8: dUDP <=> dUTP. ATP + dUDP <=> ADP + dUTP (R02331, EC 2.7.4.6). Catalysed by nucleoside-diphosphate kinase: K747_09640.

[PreQ1 biosynthesis, GTP => 7-Aminomethyl-7-deazaguanine (module M00988, complete in this genome)]
Step 1: GTP <=> Formamidopyrimidine nucleoside triphosphate. GTP + H2O <=> Formamidopyrimidine nucleoside triphosphate (R00428, EC 3.5.4.16). Catalysed by GTP cyclohydrolase IA: K747_06285; GTP cyclohydrolase I: K747_06120.
Step 2: Formamidopyrimidine nucleoside triphosphate <=> 2,5-Diaminopyrimidine nucleoside triphosphate. Formamidopyrimidine nucleoside triphosphate + H2O <=> 2,5-Diaminopyrimidine nucleoside triphosphate + Formate (R05046, EC 3.5.4.16). Catalysed by GTP cyclohydrolase IA: K747_06285; GTP cyclohydrolase I: K747_06120.
Step 3: 2,5-Diaminopyrimidine nucleoside triphosphate <=> 2,5-Diamino-6-(5'-triphosphoryl-3',4'-trihydroxy-2'-oxopentyl)-amino-4-oxopyrimidine (R05048, EC 3.5.4.16). Catalysed by GTP cyclohydrolase IA: K747_06285; GTP cyclohydrolase I: K747_06120.
Step 4: 2,5-Diamino-6-(5'-triphosphoryl-3',4'-trihydroxy-2'-oxopentyl)-amino-4-oxopyrimidine <=> 7,8-Dihydroneopterin 3'-triphosphate. 7,8-Dihydroneopterin 3'-triphosphate + H2O <=> 2,5-Diamino-6-(5'-triphosphoryl-3',4'-trihydroxy-2'-oxopentyl)-amino-4-oxopyrimidine (R04639, EC 3.5.4.16). Catalysed by GTP cyclohydrolase IA: K747_06285; GTP cyclohydrolase I: K747_06120.
Step 5: 7,8-Dihydroneopterin 3'-triphosphate <=> 6-Carboxy-5,6,7,8-tetrahydropterin. 7,8-Dihydroneopterin 3'-triphosphate + H2O <=> 6-Carboxy-5,6,7,8-tetrahydropterin + Acetaldehyde + Triphosphate (R09959, EC 4.1.2.50). Catalysed by 6-pyruvoyltetrahydropterin/6-carboxytetrahydropterin synthase: K747_06265.
Step 6: 6-Carboxy-5,6,7,8-tetrahydropterin <=> 7-Carboxy-7-carbaguanine. 6-Carboxy-5,6,7,8-tetrahydropterin <=> 7-Carboxy-7-carbaguanine + Ammonia (R10002, EC 4.3.99.3). Catalysed by 7-carboxy-7-deazaguanine synthase: K747_13010.
Step 7: 7-Carboxy-7-carbaguanine <=> 7-Cyano-7-carbaguanine. 2 ATP + Ammonia + 7-Carboxy-7-carbaguanine <=> 2 AMP + 2 Diphosphate + 7-Cyano-7-carbaguanine (R09978, EC 6.3.4.20). Catalysed by 7-cyano-7-deazaguanine synthase: K747_07280.
Step 8: 7-Cyano-7-carbaguanine <=> 7-Aminomethyl-7-carbaguanine. 7-Aminomethyl-7-carbaguanine + 2 NADP+ <=> 7-Cyano-7-carbaguanine + 2 NADPH + 2 H+ (R07605, EC 1.7.1.13). Catalysed by 7-cyano-7-deazaguanine reductase: K747_04135.

[Shikimate pathway, phosphoenolpyruvate + erythrose-4P => chorismate (module M00022, complete in this genome)]
Step 1: Phosphoenolpyruvate + D-Erythrose 4-phosphate <=> 2-Dehydro-3-deoxy-D-arabino-heptonate 7-phosphate. Phosphoenolpyruvate + D-Erythrose 4-phosphate + H2O <=> 2-Dehydro-3-deoxy-D-arabino-heptonate 7-phosphate + Orthophosphate (R01826, EC 2.5.1.54). Catalysed by 3-deoxy-7-phosphoheptulonate synthase: K747_09315.
Step 2: 2-Dehydro-3-deoxy-D-arabino-heptonate 7-phosphate <=> 3-Dehydroquinate. 2-Dehydro-3-deoxy-D-arabino-heptonate 7-phosphate <=> 3-Dehydroquinate + Orthophosphate (R03083, EC 4.2.3.4). Catalysed by 3-dehydroquinate synthase: K747_10095.
Step 3: 3-Dehydroquinate <=> 3-Dehydroshikimate. 3-Dehydroquinate <=> 3-Dehydroshikimate + H2O (R03084, EC 4.2.1.10). Catalysed by 3-dehydroquinate dehydratase II: K747_10755.
Step 4: 3-Dehydroshikimate <=> Shikimate. Shikimate + NADP+ <=> 3-Dehydroshikimate + NADPH + H+ (R02413, EC 1.1.1.25). Catalysed by shikimate dehydrogenase: K747_12805.
Step 5: Shikimate <=> Shikimate 3-phosphate. ATP + Shikimate <=> ADP + Shikimate 3-phosphate (R02412, EC 2.7.1.71). Catalysed by shikimate kinase: K747_09440.
Step 6: Shikimate 3-phosphate <=> 5-O-(1-Carboxyvinyl)-3-phosphoshikimate. Phosphoenolpyruvate + Shikimate 3-phosphate <=> Orthophosphate + 5-O-(1-Carboxyvinyl)-3-phosphoshikimate (R03460, EC 2.5.1.19). Catalysed by 3-phosphoshikimate 1-carboxyvinyltransferase: K747_12925.
Step 7: 5-O-(1-Carboxyvinyl)-3-phosphoshikimate <=> Chorismate. 5-O-(1-Carboxyvinyl)-3-phosphoshikimate <=> Chorismate + Orthophosphate (R01714, EC 4.2.3.5). Catalysed by chorismate synthase: K747_07420.

[Citrate cycle, first carbon oxidation, oxaloacetate => 2-oxoglutarate (module M00010, complete in this genome)]
Step 1: Oxaloacetate + Acetyl-CoA <=> Citrate. Citrate + CoA <=> Acetyl-CoA + H2O + Oxaloacetate (R00351, EC 2.3.3.1). Catalysed by citrate synthase: K747_04200.
Step 2: Citrate <=> Isocitrate. Citrate <=> cis-Aconitate + H2O (R01325, EC 4.2.1.3). Catalysed by aconitate hydratase 2 / 2-methylisocitrate dehydratase: K747_08120. Then: Isocitrate <=> cis-Aconitate + H2O (R01900, EC 4.2.1.3). Catalysed by aconitate hydratase 2 / 2-methylisocitrate dehydratase: K747_08120. Alternatively: Citrate <=> Isocitrate (R01324, EC 4.2.1.3). Catalysed by aconitate hydratase 2 / 2-methylisocitrate dehydratase: K747_08120.
Step 3: Isocitrate <=> 2-Oxoglutarate. Isocitrate + NADP+ <=> Oxalosuccinate + NADPH + H+ (R01899, EC 1.1.1.42). Catalysed by isocitrate dehydrogenase: K747_12750. Then: Oxalosuccinate <=> 2-Oxoglutarate + CO2 (R00268, EC 1.1.1.42). Catalysed by isocitrate dehydrogenase: K747_12750. Alternatively: Isocitrate + NADP+ <=> 2-Oxoglutarate + CO2 + NADPH + H+ (R00267, EC 1.1.1.42). Catalysed by isocitrate dehydrogenase: K747_12750.

[UDP-MurNAc biosynthesis, Fru-6P => UDP-MurNAc (module M00995, complete in this genome)]
Step 1: D-Fructose 6-phosphate <=> D-Glucosamine 6-phosphate. L-Glutamine + D-Fructose 6-phosphate <=> L-Glutamate + D-Glucosamine 6-phosphate (R00768, EC 2.6.1.16). Catalysed by glutamine---fructose-6-phosphate transaminase (isomerizing): K747_03530.
Step 2: D-Glucosamine 6-phosphate <=> alpha-D-Glucosamine 1-phosphate. alpha-D-Glucosamine 1-phosphate <=> D-Glucosamine 6-phosphate (R02060, EC 5.4.2.10). Catalysed by phosphoglucosamine mutase: glmM (K747_08985).
Step 3: alpha-D-Glucosamine 1-phosphate <=> N-Acetyl-alpha-D-glucosamine 1-phosphate. Acetyl-CoA + alpha-D-Glucosamine 1-phosphate <=> CoA + N-Acetyl-alpha-D-glucosamine 1-phosphate (R05332, EC 2.3.1.157). Catalysed by bifunctional UDP-N-acetylglucosamine pyrophosphorylase / glucosamine-1-phosphate N-acetyltransferase: glmU (K747_11570).
Step 4: N-Acetyl-alpha-D-glucosamine 1-phosphate <=> UDP-N-acetyl-alpha-D-glucosamine. UTP + N-Acetyl-alpha-D-glucosamine 1-phosphate <=> Diphosphate + UDP-N-acetyl-alpha-D-glucosamine (R00416, EC 2.7.7.23). Catalysed by bifunctional UDP-N-acetylglucosamine pyrophosphorylase / glucosamine-1-phosphate N-acetyltransferase: glmU.
Step 5: UDP-N-acetyl-alpha-D-glucosamine <=> UDP-N-acetyl-3-(1-carboxyvinyl)-D-glucosamine. Phosphoenolpyruvate + UDP-N-acetyl-alpha-D-glucosamine <=> UDP-N-acetyl-3-(1-carboxyvinyl)-D-glucosamine + Orthophosphate (R00660, EC 2.5.1.7). Catalysed by UDP-N-acetylglucosamine 1-carboxyvinyltransferase: K747_07325.
Step 6: UDP-N-acetyl-3-(1-carboxyvinyl)-D-glucosamine <=> UDP-N-acetylmuramate. UDP-N-acetylmuramate + NAD+ <=> UDP-N-acetyl-3-(1-carboxyvinyl)-D-glucosamine + NADH + H+ (R03191, EC 1.3.1.98). Catalysed by UDP-N-acetylmuramate dehydrogenase: murB (K747_04105). Alternatively: UDP-N-acetylmuramate + NADP+ <=> UDP-N-acetyl-3-(1-carboxyvinyl)-D-glucosamine + NADPH + H+ (R03192, EC 1.3.1.98). Catalysed by UDP-N-acetylmuramate dehydrogenase: murB.

[Tryptophan biosynthesis, chorismate => tryptophan (module M00023, complete in this genome)]
Step 1: Chorismate <=> Anthranilate. Chorismate + Ammonia <=> Anthranilate + Pyruvate + H2O (R00985, EC 4.1.3.27). Catalysed by anthranilate synthase component I: K747_04600; anthranilate synthase component II: K747_04605. Alternatively: Chorismate + L-Glutamine <=> Anthranilate + Pyruvate + L-Glutamate (R00986, EC 4.1.3.27). Catalysed by anthranilate synthase component I: K747_04600; anthranilate synthase component II: K747_04605.
Step 2: Anthranilate <=> N-(5-Phospho-D-ribosyl)anthranilate. N-(5-Phospho-D-ribosyl)anthranilate + Diphosphate <=> Anthranilate + 5-Phospho-alpha-D-ribose 1-diphosphate (R01073, EC 2.4.2.18). Catalysed by anthranilate phosphoribosyltransferase: K747_04610.
Step 3: N-(5-Phospho-D-ribosyl)anthranilate <=> 1-(2-Carboxyphenylamino)-1-deoxy-D-ribulose 5-phosphate (R03509, EC 5.3.1.24). Catalysed by indole-3-glycerol phosphate synthase / phosphoribosylanthranilate isomerase: K747_04615.
Step 4: 1-(2-Carboxyphenylamino)-1-deoxy-D-ribulose 5-phosphate <=> Indoleglycerol phosphate. 1-(2-Carboxyphenylamino)-1-deoxy-D-ribulose 5-phosphate <=> Indoleglycerol phosphate + CO2 + H2O (R03508, EC 4.1.1.48). Catalysed by indole-3-glycerol phosphate synthase: K747_10065; indole-3-glycerol phosphate synthase / phosphoribosylanthranilate isomerase: K747_04615.
Step 5: Indoleglycerol phosphate <=> L-Tryptophan. L-Serine + Indoleglycerol phosphate <=> L-Tryptophan + D-Glyceraldehyde 3-phosphate + H2O (R02722, EC 4.2.1.20). Catalysed by tryptophan synthase alpha chain: K747_04625; tryptophan synthase beta chain: K747_04620.

[Threonine biosynthesis, aspartate => homoserine => threonine (module M00018, complete in this genome)]
Step 1: L-Aspartate <=> 4-Phospho-L-aspartate. ATP + L-Aspartate <=> ADP + 4-Phospho-L-aspartate (R00480, EC 2.7.2.4). Catalysed by aspartate kinase: K747_04880.
Step 2: 4-Phospho-L-aspartate <=> L-Aspartate 4-semialdehyde. L-Aspartate 4-semialdehyde + Orthophosphate + NADP+ <=> 4-Phospho-L-aspartate + NADPH + H+ (R02291, EC 1.2.1.11). Catalysed by aspartate-semialdehyde dehydrogenase: K747_05070.
Step 3: L-Aspartate 4-semialdehyde <=> L-Homoserine. L-Homoserine + NAD+ <=> L-Aspartate 4-semialdehyde + NADH + H+ (R01773, EC 1.1.1.3). Catalysed by homoserine dehydrogenase: K747_11315. Alternatively: L-Homoserine + NADP+ <=> L-Aspartate 4-semialdehyde + NADPH + H+ (R01775, EC 1.1.1.3). Catalysed by homoserine dehydrogenase: K747_11315.
Step 4: L-Homoserine <=> O-Phospho-L-homoserine. ATP + L-Homoserine <=> ADP + O-Phospho-L-homoserine (R01771, EC 2.7.1.39). Catalysed by homoserine kinase: K747_12190.
Step 5: O-Phospho-L-homoserine <=> L-Threonine. O-Phospho-L-homoserine + H2O <=> L-Threonine + Orthophosphate (R01466, EC 4.2.3.1). Catalysed by threonine synthase: K747_12405.

[Pyrimidine deoxyribonucleotide biosynthesis, UDP => dTTP (module M00938, complete in this genome)]
Step 1: UDP <=> dUDP. Reaction R02018 (K747_07490, K747_05595), as in step 7 of module M00053.
Step 2: dUDP <=> dUTP. Reaction R02331 (K747_09640), as in step 8 of module M00053.
Step 3: dUTP <=> dUMP. dUTP + H2O <=> dUMP + Diphosphate (R02100, EC 3.6.1.23). Catalysed by dUTP diphosphatase: K747_11110.
Step 4: dUMP <=> dTMP. 5,10-Methylenetetrahydrofolate + dUMP + NADPH + H+ <=> Tetrahydrofolate + dTMP + NADP+ (R06613, EC 2.1.1.148). Catalysed by thymidylate synthase (FAD): K747_03525.
Step 5: dTMP <=> dTDP. ATP + dTMP <=> ADP + dTDP (R02094, EC 2.7.4.9). Catalysed by dTMP kinase: K747_03815.
Step 6: dTDP <=> dTTP. ATP + dTDP <=> ADP + dTTP (R02093, EC 2.7.4.6). Catalysed by nucleoside-diphosphate kinase: K747_09640.

[CMP-Pse5Ac7Ac biosynthesis, UDP-GlcNAc => CMP-Pse5Ac7Ac (module M01007, complete in this genome)]
Step 1: UDP-N-acetyl-alpha-D-glucosamine <=> UDP-2-acetamido-2,6-dideoxy-beta-L-arabino-hexos-4-ulose. UDP-N-acetyl-alpha-D-glucosamine <=> UDP-2-acetamido-2,6-dideoxy-beta-L-arabino-hexos-4-ulose + H2O (R09697, EC 4.2.1.115). Catalysed by UDP-N-acetylglucosamine 4,6-dehydratase: K747_11220.
Step 2: UDP-2-acetamido-2,6-dideoxy-beta-L-arabino-hexos-4-ulose <=> UDP-4-amino-4,6-dideoxy-N-acetyl-beta-L-altrosamine. UDP-4-amino-4,6-dideoxy-N-acetyl-beta-L-altrosamine + 2-Oxoglutarate <=> UDP-2-acetamido-2,6-dideoxy-beta-L-arabino-hexos-4-ulose + L-Glutamate (R09825, EC 2.6.1.92). Catalysed by UDP-4-amino-4,6-dideoxy-L-N-acetyl-beta-L-altrosamine transaminase: K747_11805.
Step 3: UDP-4-amino-4,6-dideoxy-N-acetyl-beta-L-altrosamine <=> UDP-2,4-bis(acetamido)-2,4,6-trideoxy-beta-L-altropyranose. UDP-4-amino-4,6-dideoxy-N-acetyl-beta-L-altrosamine + Acetyl-CoA <=> UDP-2,4-bis(acetamido)-2,4,6-trideoxy-beta-L-altropyranose + CoA (R09842, EC 2.3.1.202). Catalysed by UDP-4-amino-4,6-dideoxy-N-acetyl-beta-L-altrosamine N-acetyltransferase: K747_10310.
Step 4: UDP-2,4-bis(acetamido)-2,4,6-trideoxy-beta-L-altropyranose <=> 2,4-Bis(acetamido)-2,4,6-trideoxy-beta-L-altropyranose. UDP-2,4-bis(acetamido)-2,4,6-trideoxy-beta-L-altropyranose + H2O <=> 2,4-Bis(acetamido)-2,4,6-trideoxy-beta-L-altropyranose + UDP (R09834, EC 3.6.1.57). Catalysed by UDP-2,4-diacetamido-2,4,6-trideoxy-beta-L-altropyranose hydrolase: K747_10305.
Step 5: 2,4-Bis(acetamido)-2,4,6-trideoxy-beta-L-altropyranose <=> Pseudaminic acid. 2,4-Bis(acetamido)-2,4,6-trideoxy-beta-L-altropyranose + Phosphoenolpyruvate + H2O <=> Pseudaminic acid + Orthophosphate (R09841, EC 2.5.1.97). Catalysed by pseudaminic acid synthase: K747_09550.
Step 6: Pseudaminic acid <=> CMP-pseudaminic acid. Pseudaminic acid + CTP <=> CMP-pseudaminic acid + Diphosphate (R09843, EC 2.7.7.81). Catalysed by pseudaminic acid cytidylyltransferase: K747_10300.

[Guanine ribonucleotide biosynthesis, IMP => GDP,GTP (module M00050, complete in this genome)]
Step 1: IMP <=> Xanthosine 5'-phosphate. IMP + NAD+ + H2O <=> Xanthosine 5'-phosphate + NADH + H+ (R01130, EC 1.1.1.205). Catalysed by IMP dehydrogenase: K747_11280.
Step 2: Xanthosine 5'-phosphate <=> GMP. ATP + Xanthosine 5'-phosphate + Ammonia <=> AMP + Diphosphate + GMP (R01230, EC 6.3.5.2). Catalysed by GMP synthase (glutamine-hydrolysing): K747_05870. Alternatively: ATP + Xanthosine 5'-phosphate + L-Glutamine + H2O <=> AMP + Diphosphate + GMP + L-Glutamate (R01231, EC 6.3.5.2). Catalysed by GMP synthase (glutamine-hydrolysing): K747_05870.
Step 3: GMP <=> GDP. ATP + GMP <=> ADP + GDP (R00332, EC 2.7.4.8). Catalysed by guanylate kinase: K747_10270.
Step 4: GDP <=> GTP. ATP + GDP <=> ADP + GTP (R00330, EC 2.7.4.6). Catalysed by nucleoside-diphosphate kinase: K747_09640.

[Pyrimidine ribonucleotide biosynthesis, UMP => UDP/UTP,CDP/CTP (module M00052, complete in this genome)]
Step 1: UMP <=> UDP. ATP + UMP <=> ADP + UDP (R00158, EC 2.7.4.22). Catalysed by uridylate kinase: K747_08110.
Step 2: UDP <=> UTP. ATP + UDP <=> ADP + UTP (R00156, EC 2.7.4.6). Catalysed by nucleoside-diphosphate kinase: K747_09640.
Step 3: UTP <=> CTP. ATP + UTP + Ammonia <=> ADP + Orthophosphate + CTP (R00571, EC 6.3.4.2). Catalysed by CTP synthase: K747_10410. Alternatively: ATP + UTP + L-Glutamine + H2O <=> ADP + Orthophosphate + CTP + L-Glutamate (R00573, EC 6.3.4.2). Catalysed by CTP synthase: K747_10410.
Step 4: CTP <=> CDP. ATP + CDP <=> ADP + CTP (R00570, EC 2.7.4.6). Catalysed by nucleoside-diphosphate kinase: K747_09640.

[ADP-LDmanHep biosynthesis, sedoheptulose-7P => ADP-LDmanHep (module M00064, complete in this genome)]
Step 1: Sedoheptulose 7-phosphate <=> D-glycero-beta-D-manno-Heptose 7-phosphate (R05645, EC 5.3.1.28). Catalysed by D-sedoheptulose 7-phosphate isomerase: K747_11150.
Step 2: D-glycero-beta-D-manno-Heptose 7-phosphate <=> D-glycero-beta-D-manno-Heptose 1,7-bisphosphate. ATP + D-glycero-beta-D-manno-Heptose 7-phosphate <=> ADP + D-glycero-beta-D-manno-Heptose 1,7-bisphosphate (R05646, EC 2.7.1.167). Catalysed by D-beta-D-heptose 7-phosphate kinase / D-beta-D-heptose 1-phosphate adenosyltransferase: K747_11145.
Step 3: D-glycero-beta-D-manno-Heptose 1,7-bisphosphate <=> D-glycero-beta-D-manno-Heptose 1-phosphate. D-glycero-beta-D-manno-Heptose 1,7-bisphosphate + H2O <=> D-glycero-beta-D-manno-Heptose 1-phosphate + Orthophosphate (R05647, EC 3.1.3.82). Catalysed by D-glycero-D-manno-heptose 1,7-bisphosphate phosphatase: K747_11135.
Step 4: D-glycero-beta-D-manno-Heptose 1-phosphate <=> ADP-D-glycero-beta-D-manno-heptose. ATP + D-glycero-beta-D-manno-Heptose 1-phosphate <=> Diphosphate + ADP-D-glycero-beta-D-manno-heptose (R05644, EC 2.7.7.70). Catalysed by D-beta-D-heptose 7-phosphate kinase / D-beta-D-heptose 1-phosphate adenosyltransferase: K747_11145.
Step 5: ADP-D-glycero-beta-D-manno-heptose <=> ADP-L-glycero-beta-D-manno-heptose (R05176, EC 5.1.3.20). Catalysed by ADP-L-glycero-D-manno-heptose 6-epimerase: K747_11140.

[Pentose phosphate pathway, non-oxidative phase, fructose-6P => ribose-5P (module M00007, complete in this genome)]
Step 1: D-Fructose 6-phosphate + D-Glyceraldehyde 3-phosphate <=> D-Erythrose 4-phosphate + D-Xylulose 5-phosphate (R01067, EC 2.2.1.1). Catalysed by transketolase: K747_10475.
Step 2: D-Erythrose 4-phosphate + D-Fructose 6-phosphate <=> Sedoheptulose 7-phosphate + D-Glyceraldehyde 3-phosphate. Sedoheptulose 7-phosphate + D-Glyceraldehyde 3-phosphate <=> D-Erythrose 4-phosphate + D-Fructose 6-phosphate (R08575, EC 2.2.1.2). Catalysed by transaldolase: K747_03710.
Step 3: Sedoheptulose 7-phosphate + D-Glyceraldehyde 3-phosphate <=> D-Ribose 5-phosphate + D-Xylulose 5-phosphate (R01641, EC 2.2.1.1). Catalysed by transketolase: K747_10475.
Step 4: D-Xylulose 5-phosphate <=> D-Ribulose 5-phosphate. D-Ribulose 5-phosphate <=> D-Xylulose 5-phosphate (R01529, EC 5.1.3.1). Catalysed by ribulose-phosphate 3-epimerase: K747_03390.
Step 5: D-Ribulose 5-phosphate <=> D-Ribose 5-phosphate. D-Ribose 5-phosphate <=> D-Ribulose 5-phosphate (R01056, EC 5.3.1.6). Catalysed by ribose 5-phosphate isomerase B: K747_06940.

[Coenzyme A biosynthesis, pantothenate => CoA (module M00120, complete in this genome)]
Step 1: Pantothenate <=> D-4'-Phosphopantothenate. ATP + Pantothenate <=> ADP + D-4'-Phosphopantothenate (R03018, EC 2.7.1.33). Catalysed by type III pantothenate kinase: K747_11125.
Step 2: D-4'-Phosphopantothenate <=> (R)-4'-Phosphopantothenoyl-L-cysteine. CTP + D-4'-Phosphopantothenate + L-Cysteine <=> CMP + Diphosphate + (R)-4'-Phosphopantothenoyl-L-cysteine (R04231, EC 6.3.2.5). Catalysed by phosphopantothenoylcysteine decarboxylase / phosphopantothenate---cysteine ligase: K747_11215.
Step 3: (R)-4'-Phosphopantothenoyl-L-cysteine <=> Pantetheine 4'-phosphate. (R)-4'-Phosphopantothenoyl-L-cysteine <=> Pantetheine 4'-phosphate + CO2 (R03269, EC 4.1.1.36). Catalysed by phosphopantothenoylcysteine decarboxylase / phosphopantothenate---cysteine ligase: K747_11215.
Step 4: Pantetheine 4'-phosphate <=> Dephospho-CoA. ATP + Pantetheine 4'-phosphate <=> Diphosphate + Dephospho-CoA (R03035, EC 2.7.7.3). Catalysed by pantetheine-phosphate adenylyltransferase: K747_03810.
Step 5: Dephospho-CoA <=> CoA. ATP + Dephospho-CoA <=> ADP + CoA (R00130, EC 2.7.1.24). Catalysed by dephospho-CoA kinase: K747_11270.

[Biotin biosynthesis, pimeloyl-ACP/CoA => biotin (module M00123, complete in this genome)]
Step 1: Pimeloyl-[acyl-carrier protein] <=> 8-Amino-7-oxononanoate. Pimeloyl-[acyl-carrier protein] + L-Alanine <=> 8-Amino-7-oxononanoate + Acyl-carrier protein + CO2 (R10124, EC 2.3.1.47). Catalysed by 8-amino-7-oxononanoate synthase: K747_07070.
Step 2: New starting compound: Pimeloyl-CoA <=> 8-Amino-7-oxononanoate. Pimeloyl-CoA + L-Alanine <=> 8-Amino-7-oxononanoate + CoA + CO2 (R03210, EC 2.3.1.47). Catalysed by 8-amino-7-oxononanoate synthase: K747_07070.
Step 3: 8-Amino-7-oxononanoate <=> 7,8-Diaminononanoate. S-Adenosyl-L-methionine + 8-Amino-7-oxononanoate <=> S-Adenosyl-4-methylthio-2-oxobutanoate + 7,8-Diaminononanoate (R03231, EC 2.6.1.62). Catalysed by adenosylmethionine---8-amino-7-oxononanoate aminotransferase: K747_06005.
Step 4: 7,8-Diaminononanoate <=> Dethiobiotin. ATP + 7,8-Diaminononanoate + CO2 <=> ADP + Orthophosphate + Dethiobiotin (R03182, EC 6.3.3.3). Catalysed by dethiobiotin synthetase: K747_04215.
Step 5: Dethiobiotin <=> Biotin. Dethiobiotin + Sulfur donor + 2 S-Adenosyl-L-methionine + 2 e- + 2 H+ <=> Biotin + 2 L-Methionine + 2 5'-Deoxyadenosine (R01078, EC 2.8.1.6). Catalysed by biotin synthase: K747_04175.

[KDO2-lipid A modification pathway (module M00867, complete in this genome)]
Step 1: H. pylori KDO2-lipid A <=> 1-Dephospho-KDO2-lipid A. H. pylori KDO2-lipid A + H2O <=> 1-Dephospho-KDO2-lipid A + Orthophosphate (R12201, EC 3.1.3.-). Catalysed by lipid A 1-phosphatase: K747_08630.
Step 2: 1-Dephospho-KDO2-lipid A <=> 1-PEtN-KDO2-lipid A. Phosphatidylethanolamine + 1-Dephospho-KDO2-lipid A <=> Diacylglycerol + 1-PEtN-KDO2-lipid A (R12202, EC 2.7.8.43). Catalysed by lipid A ethanolaminephosphotransferase: K747_08635.
Step 3: 1-PEtN-KDO2-lipid A <=> 1-PEtN-KDO-lipid A. 1-PEtN-KDO2-lipid A + H2O <=> 1-PEtN-KDO-lipid A + 3-Deoxy-D-manno-octulosonate (R12219, EC 3.2.1.144). Catalysed by 3-deoxy-D-manno-octulosonic acid-hydrolase: K747_06965; 3-deoxy-D-manno-octulosonic acid-hydrolase: K747_06970.
Step 4: 1-PEtN-KDO-lipid A <=> 4'-Dephosphorylated 1-PEtN-KDO-lipid A. 1-PEtN-KDO-lipid A + H2O <=> 4'-Dephosphorylated 1-PEtN-KDO-lipid A + Orthophosphate (R12203, EC 3.1.3.-). Catalysed by lipid A 4'-phosphatase: K747_08465.
Step 5: 4'-Dephosphorylated 1-PEtN-KDO-lipid A <=> H. pylori KDO-lipid A. 4'-Dephosphorylated 1-PEtN-KDO-lipid A + H2O <=> H. pylori KDO-lipid A + (R)-3-(Tetradecanoyloxy)hexadecanoic acid (R12204, EC 3.1.1.-). Catalysed by lipid A 3-O-deacylase: K747_07570.

[Menaquinone biosynthesis, modified futalosine pathway (module M00931, complete in this genome)]
Step 1: Chorismate <=> 3-[(1-Carboxyvinyl)oxy]benzoate. Chorismate <=> 3-[(1-Carboxyvinyl)oxy]benzoate + H2O (R10666, EC 4.2.1.151). Catalysed by chorismate dehydratase: K747_08115.
Step 2: 3-[(1-Carboxyvinyl)oxy]benzoate <=> 6-Amino-6-deoxyfutalosine. S-Adenosyl-L-methionine + 3-[(1-Carboxyvinyl)oxy]benzoate + H2O <=> 6-Amino-6-deoxyfutalosine + L-Methionine + HCO3- (R10667, EC 2.5.1.120). Catalysed by aminodeoxyfutalosine synthase: K747_07365.
Step 3: 6-Amino-6-deoxyfutalosine <=> Dehypoxanthine futalosine. 6-Amino-6-deoxyfutalosine + H2O <=> Dehypoxanthine futalosine + Adenine (R10668, EC 3.2.2.30). Catalysed by adenosylhomocysteine/aminodeoxyfutalosine nucleosidase: K747_09260.
